Murein Biosynthesis in an organism or community that the file does not name
Subsystem of CP061335 (sDiegoMart/coralme), a genome-scale metabolic model of an organism or community that the file does not name. It holds 12 reactions and 9 genes.
The model file names no subsystems; reactions are grouped by the subsystem or pathway that their identifiers have in BiGG, VMH, KEGG or MetaCyc, so a group may be only a fragment of its pathway.

reaction | equation | compartment | EC | gene rule | PMID
MDDCP5pp: Murein D,D-carboxypeptidase (murein5p3p) (periplasm) | H2O + Two linked disacharide pentapeptide and tripeptide murein units (uncrosslinked, middle of chain) => D-Alanine + Two linked disacharide tetrapeptide and tripeptide murein units (uncrosslinked, middle of chain) | periplasm | 3.4.16.4, 3.4.21.- | G_PA14_12100 [ICJ54_24480] or G_PA14_24690 [ICJ54_10000] | -
MPTG: Murein polymerizing transglycosylase | 2 Undecaprenyl-diphospho-N-acetylmuramoyl-(N-acetylglucosamine)-L-ala-D-glu-meso-2,6-diaminopimeloyl-D-ala-D-ala [cytosol] => 2 H+ [cytosol] + 2 Undecaprenyl diphosphate [cytosol] + Two linked disacharide pentapeptide murein units (uncrosslinked, middle of chain) [periplasm] | several | 2.4.1.-, 2.4.1.129 | (G_PA14_62200 [ICJ54_23725] and G_PA14_57360 [ICJ54_22845] and G_PA14_60390 [ICJ54_05040]) or (G_PA14_66670 [ICJ54_00190] and G_PA14_57360 [ICJ54_22845] and G_PA14_60390 [ICJ54_05040]) or (G_PA14_04950 [ICJ54_00310] and G_PA14_57360 [ICJ54_22845] and G_PA14_60390 [ICJ54_05040]) | -
MCTP1App: Murein crosslinking transpeptidase 1A:(A2pm->D-ala) (periplasm) | Two linked disacharide pentapeptide murein units (uncrosslinked, middle of chain) => D-Alanine + Two disacharide linked murein units, pentapeptide crosslinked tetrapeptide (A2pm->D-ala) (middle of chain) | periplasm | 2.4.1.-, 2.4.1.129 | G_PA14_12060 [ICJ54_24500] or G_PA14_57425 [ICJ54_22870] or G_PA14_62200 [ICJ54_23725] or G_PA14_66670 [ICJ54_00190] | -
MDDCP1pp: Murein D,D-carboxypeptidase (murein5px4p) (periplasm) | H2O + Two disacharide linked murein units, pentapeptide crosslinked tetrapeptide (A2pm->D-ala) (middle of chain) => D-Alanine + Two disacharide linked murein units, tetrapeptide corsslinked tetrapeptide (A2pm->D-ala) (middle of chain) | periplasm | 3.4.16.4, 3.4.21.- | G_PA14_12100 [ICJ54_24480] or G_PA14_24690 [ICJ54_10000] | -
MLDCP1App: Murein L,D-carboxypeptidase (murein5px4p) (periplasm) | H2O + Two disacharide linked murein units, pentapeptide crosslinked tetrapeptide (A2pm->D-ala) (middle of chain) => D-Alanyl-D-alanine + Two disacharide linked murein units, tripeptide crosslinked tetrapeptide (A2pm->D-ala) (middle of chain) | periplasm | 3.4.17.13 | - | -
MCTP1Bpp: Murein crosslinking transpeptidase 1B:(A2pm->A2pm) (periplasm) | Two linked disacharide pentapeptide murein units (uncrosslinked, middle of chain) => D-Alanyl-D-alanine + Two disacharide linked murein units, pentapeptide corsslinked tripeptide (A2pm->A2pm) (middle of chain) | periplasm | 2.4.1.-, 2.4.1.129 | G_PA14_62200 [ICJ54_23725] or G_PA14_66670 [ICJ54_00190] | -
MLDCP3App: Murein L,D-carboxypeptidase (murein5px3p) (periplasm) | H2O + Two disacharide linked murein units, pentapeptide corsslinked tripeptide (A2pm->A2pm) (middle of chain) => D-Alanyl-D-alanine + Two disacharide linked murein units, tripeptide crosslinked tripeptide (A2pm->A2pm) (middle of chain) | periplasm | 3.4.17.13 | - | -
MDDCP3pp: Murein D,D-carboxypeptidase (murein5p5p) (periplasm) | H2O + Two linked disacharide pentapeptide murein units (uncrosslinked, middle of chain) => D-Alanine + Two linked disacharide pentapeptide and tetrapeptide murein units (uncrosslinked, middle of chain) | periplasm | 3.4.16.4, 3.4.21.- | G_PA14_12100 [ICJ54_24480] or G_PA14_24690 [ICJ54_10000] | -
MDDCP4pp: Murein D,D-carboxypeptidase (murein5p4p) (periplasm) | H2O + Two linked disacharide pentapeptide and tetrapeptide murein units (uncrosslinked, middle of chain) => D-Alanine + Two linked disacharide tetrapeptide murein units (uncrosslinked, middle of chain) | periplasm | 3.4.16.4, 3.4.21.- | G_PA14_12100 [ICJ54_24480] or G_PA14_24690 [ICJ54_10000] | -
MPTG2: Murein polymerizing transglycosylase 2 (three linked units) | Undecaprenyl-diphospho-N-acetylmuramoyl-(N-acetylglucosamine)-L-ala-D-glu-meso-2,6-diaminopimeloyl-D-ala-D-ala [cytosol] + Two linked disacharide pentapeptide murein units (uncrosslinked, middle of chain) [periplasm] => H+ [cytosol] + Undecaprenyl diphosphate [cytosol] + Three linked disacharide pentapeptide murein units (uncrosslinked, middle of chain) [periplasm] | several | 2.4.1.-, 2.4.1.129 | (G_PA14_62200 [ICJ54_23725] and G_PA14_57360 [ICJ54_22845] and G_PA14_60390 [ICJ54_05040]) or (G_PA14_66670 [ICJ54_00190] and G_PA14_57360 [ICJ54_22845] and G_PA14_60390 [ICJ54_05040]) or (G_PA14_04950 [ICJ54_00310] and G_PA14_57360 [ICJ54_22845] and G_PA14_60390 [ICJ54_05040]) | -
MCTP2App: Murein crosslinking transpeptidase 1A:(A2pm->D-ala) (periplasm) | Three linked disacharide pentapeptide murein units (uncrosslinked, middle of chain) => 2 D-Alanine + Three disacharide linked murein units (pentapeptide crosslinked tetrapeptide (A2pm->D-ala) tetrapeptide corsslinked tetrapeptide (A2pm->D-ala)) (middle of chain) | periplasm | 2.4.1.-, 2.4.1.129 | G_PA14_57425 [ICJ54_22870] or G_PA14_66670 [ICJ54_00190] or G_PA14_62200 [ICJ54_23725] | -
MDDCP2pp: Murein D,D-carboxypeptidase (murein5px4px4p) (periplasm) | H2O + Three disacharide linked murein units (pentapeptide crosslinked tetrapeptide (A2pm->D-ala) tetrapeptide corsslinked tetrapeptide (A2pm->D-ala)) (middle of chain) => D-Alanine + Three disacharide linked murein units (tetrapeptide crosslinked tetrapeptide (A2pm->D-ala) & tetrapeptide corsslinked tetrapeptide (A2pm->D-ala)) (middle of chain) | periplasm | 3.4.16.4, 3.4.21.- | G_PA14_12100 [ICJ54_24480] or G_PA14_24690 [ICJ54_10000] | -

Genes: G_PA14_12060, G_PA14_57425, G_PA14_62200, G_PA14_66670, G_PA14_12100, G_PA14_24690, G_PA14_57360, G_PA14_60390, G_PA14_04950